One subsystem of reduced_model (LewisLabUCSD/iCHO3K), a genome-scale metabolic model of an organism or community that the file does not name: 119 reactions and 109 genes.

1. adenylate kinase, mitochondrial, EC 2.7.4.3
   ATP(4-) + AMP(2-) <-> 2 ADP(3-)  (mitochondrion)
   Genes: (100756723) or (100760312) or (100774512) or (100755987)

2. cytidylate kinase (CMP),mitochondrial, EC 2.7.4.14, 2.7.4.25
   ATP(4-) + CMP <-> ADP(3-) + CDP  (mitochondrion)
   Genes: 100754791

3. nucleoside-diphosphate kinase (ATP:CDP), mitochondrial, EC 2.7.4.6
   ATP(4-) + CDP <-> ADP(3-) + CTP  (mitochondrion)
   Genes: 100757593

4. nucleoside-diphosphate kinase (ATP:dTDP), mitochondrial, EC 2.7.4.6
   ATP(4-) + dTDP <-> ADP(3-) + dTTP  (mitochondrion)
   Genes: 100757593

5. nucleoside-diphosphate kinase (ATP:dGDP), mitochondrial, EC 2.7.4.6
   ATP(4-) + dGDP <-> ADP(3-) + dGTP  (mitochondrion)
   Genes: 100757593

6. nucleoside-diphosphate kinase (ATP:dCDP), mitochondrial, EC 2.7.4.6
   ATP(4-) + dCDP <-> ADP(3-) + dCTP  (mitochondrion)
   Genes: 100757593

7. adenylate cyclase, EC 4.6.1.1
   ATP(4-) -> Diphosphate(3-) + 3',5'-cyclic AMP(1-)  (cytosol)
   Genes: (100764561) or (100773811) or (100770498) or (103158658) or (100768998) or (100765958) or (100768368) or (100756132) or (100751372) or (100767272) or (103162985)

8. 3',5'-cyclic-nucleotide phosphodiesterase, EC 3.1.4.17, 3.1.4.53
   H2O + 3',5'-cyclic AMP(1-) -> proton + AMP(2-)  (cytosol)
   Genes: (100689193) or (100750420) or (100751551) or (100753277) or (100754362) or (100755939) or (100756511) or (100759696) or (100759944) or (100760222) or (100762910) or (100770327) or (100774584) or (100774886) or (100774969) or (100775064)

9. adenylate kinase, EC 2.7.4.3
   ATP(4-) + AMP(2-) <-> 2 ADP(3-)  (cytosol)
   Genes: (100758717) or (100759346) or (100761703) or (100760489) or (100767050) or (100752880) or (100774576)

10. cytidylate kinase (CMP), EC 2.7.4.14, 2.7.4.25
   ATP(4-) + CMP <-> ADP(3-) + CDP  (cytosol)
   Genes: (100758717) or (100752880) or (100760489) or (100767050)

11. cytidylate kinase (dCMP), EC 2.7.4.13, 2.7.4.14, 2.7.4.25
   ATP(4-) + dCMP <-> ADP(3-) + dCDP  (cytosol)
   Genes: (100758717) or (100752880) or (100760489) or (100767050)

12. nucleoside-diphosphate kinase (ATP:GDP), EC 2.7.4.6
   ATP(4-) + GDP <-> ADP(3-) + GTP  (cytosol)
   Genes: (100765914 and 100765627) or (100752009) or (100762945) or (100763307) or (100774762) or (100759346) or (100761703) or (100760489) or (100767050) or (100752880) or (100758717)

13. nucleoside-diphosphate kinase (ATP:dIDP), EC 2.7.4.6
   ATP(4-) + dIDP; 2'-deoxyinosine-5'-diphosphate(3-) <-> ADP(3-) + dITP(4-)  (cytosol)
   Genes: (100765914 and 100765627) or (100752009) or (100762945) or (100763307) or (100774762) or (100759346) or (100761703) or (100760489) or (100767050) or (100752880) or (100758717)

14. nucleoside-diphosphate kinase (ATP:UDP), EC 2.7.4.6
   ATP(4-) + UDP <-> ADP(3-) + UTP  (cytosol)
   Genes: (100765914 and 100765627) or (100752009) or (100762945) or (100763307) or (100774762) or (100759346) or (100761703) or (100760489) or (100752880)

15. nucleoside-diphosphate kinase (ATP:CDP), EC 2.7.4.6
   ATP(4-) + CDP <-> ADP(3-) + CTP  (cytosol)
   Genes: (100765914 and 100765627) or (100752009) or (100762945) or (100763307) or (100774762) or (100759346) or (100761703) or (100760489) or (100767050) or (100752880) or (100758717)

16. nucleoside-diphosphate kinase (ATP:dTDP), EC 2.7.4.6
   ATP(4-) + dTDP <-> ADP(3-) + dTTP  (cytosol)
   Genes: (100765914 and 100765627) or (100752009) or (100762945) or (100763307) or (100774762) or (100759346) or (100761703) or (100760489) or (100767050) or (100752880)

17. Nucleoside-diphosphate kinase (ATP:dGDP), EC 2.7.4.6
   ATP(4-) + dGDP <-> ADP(3-) + dGTP  (cytosol)
   Genes: (100765914 and 100765627) or (100752009) or (100762945) or (100763307) or (100774762) or (100759346) or (100761703) or (100760489) or (100767050) or (100752880) or (100758717)

18. Nucleoside-diphosphate kinase (ATP:dUDP), EC 2.7.4.6
   ATP(4-) + dUDP <-> ADP(3-) + dUTP  (cytosol)
   Genes: (100765914 and 100765627) or (100752009) or (100762945) or (100763307) or (100774762) or (100759346) or (100761703) or (100760489) or (100767050) or (100752880) or (100758717)

19. nucleoside-diphosphate kinase (ATP:dCDP), EC 2.7.4.6
   ATP(4-) + dCDP <-> ADP(3-) + dCTP  (cytosol)
   Genes: (100765914 and 100765627) or (100752009) or (100762945) or (100763307) or (100774762) or (100759346) or (100761703) or (100760489) or (100767050) or (100752880)

20. Nucleoside-diphosphate kinase (ATP:dADP), EC 2.7.4.6
   ATP(4-) + dADP <-> ADP(3-) + dATP  (cytosol)
   Genes: (100765914 and 100765627) or (100752009) or (100762945) or (100763307) or (100774762) or (100759346) or (100761703) or (100760489) or (100767050) or (100752880)

21. nucleoside-diphosphate kinase (ATP:IDP), EC 2.7.4.6
   ATP(4-) + IDP(3-) <-> ADP(3-) + ITP(3-)  (cytosol)
   Genes: (100765914 and 100765627) or (100752009) or (100762945) or (100763307) or (100774762) or (100759346) or (100761703) or (100760489) or (100767050) or (100752880)

22. ribonucleoside-diphosphate reductase (ADP), EC 1.17.4.1
   ADP(3-) + Reduced thioredoxin -> H2O + Oxidized thioredoxin + dADP  (cytosol)
   Genes: 100761591 and (100768429 or 100752542)

23. adenylate kinase (d form)
   dAMP(2-) + dATP <-> 2 dADP  (cytosol)
   Genes: 100758717

24. cytidylate kinase (dCMP,dATP)
   dATP + dCMP <-> dADP + dCDP  (cytosol)
   Genes: 100758717

25. cytidylate kinase (CMP,dATP)
   CMP + dATP <-> CDP + dADP  (cytosol)
   Genes: 100758717

26. cytidylate kinase (CMP,dGTP)
   CMP + dGTP <-> CDP + dGDP  (cytosol)
   Genes: 100758717

27. cytidylate kinase (CMP)(GTP)
   GTP + CMP <-> GDP + CDP  (cytosol)
   Genes: (100758717) or (100752880) or (100761703) or (100760489) or (100767050)

28. cytidylate kinase (dCMP)
   CTP + dCMP <-> CDP + dCDP  (cytosol)
   Genes: 100758717

29. cytidylate kinase (CMP,CTP)
   CTP + CMP <-> 2 CDP  (cytosol)
   Genes: 100758717

30. cytidylate kinase (CMP,UTP)
   UTP + CMP <-> CDP + UDP  (cytosol)
   Genes: 100758717

31. cytidylate kinase (CMP,dCTP)
   CMP + dCTP <-> CDP + dCDP  (cytosol)
   Genes: 100758717

32. ribonucleoside-diphosphate reductase (CDP), EC 1.17.4.1
   CDP + Reduced thioredoxin -> H2O + Oxidized thioredoxin + dCDP  (cytosol)
   Genes: 100761591 and (100768429 or 100752542)

33. cytidylate kinase (dCMP,dGTP)
   dGTP + dCMP <-> dGDP + dCDP  (cytosol)
   Genes: 100758717

34. cytidylate kinase (dCMP,dCTP)
   dCMP + dCTP <-> 2 dCDP  (cytosol)
   Genes: 100758717

35. cytidylate kinase (dCMP,UTP)
   UTP + dCMP <-> UDP + dCDP  (cytosol)
   Genes: 100758717

36. cytidylate kinase (dCMP)(GTP)
   GTP + dCMP <-> GDP + dCDP  (cytosol)
   Genes: (100758717) or (100761703) or (100760489) or (100767050)

37. UMP kinase (dCTP)
   UMP(2-) + dCTP <-> UDP + dCDP  (cytosol)
   Genes: 100758717

38. UMP kinase (dGTP)
   UMP(2-) + dGTP <-> UDP + dGDP  (cytosol)
   Genes: 100758717

39. deoxyguanylate kinase (dGMP:ATP), EC 2.7.4.12, 2.7.4.13, 2.7.4.8
   ATP(4-) + dGMP <-> ADP(3-) + dGDP  (cytosol)
   Genes: 100770439

40. UMP kinase, EC 2.7.4.14, 2.7.4.22, 2.7.4.4
   ATP(4-) + UMP(2-) <-> ADP(3-) + UDP  (cytosol)
   Genes: 100758717

41. dTMP kinase, EC 2.7.4.12, 2.7.4.13, 2.7.4.9
   ATP(4-) + dTMP <-> ADP(3-) + dTDP  (cytosol)
   Genes: 100755252

42. guanylate kinase (GMP:ATP), EC 2.7.4.8
   ATP(4-) + GMP(3-) <-> ADP(3-) + GDP  (cytosol)
   Genes: 100770439

43. thioredoxin reductase (NADPH), EC 1.6.4.5, 1.8.1.9
   proton + NADPH(-4) + Oxidized thioredoxin -> NADP(-3) + Reduced thioredoxin  (cytosol)
   Genes: 100771594

44. ribonucleoside-diphosphate reductase (GDP), EC 1.17.4.1
   GDP + Reduced thioredoxin -> H2O + Oxidized thioredoxin + dGDP  (cytosol)
   Genes: 100761591 and (100768429 or 100752542)

45. ribonucleoside-diphosphate reductase (UDP), EC 1.17.4.1
   UDP + Reduced thioredoxin -> H2O + Oxidized thioredoxin + dUDP  (cytosol)
   Genes: 100761591 and (100768429 or 100752542)

46. UMP kinase (CTP)
   CTP + UMP(2-) <-> CDP + UDP  (cytosol)
   Genes: 100758717

47. UMP kinase (dATP)
   UMP(2-) + dATP <-> UDP + dADP  (cytosol)
   Genes: 100758717

48. UMP kinase (UTP)
   UTP + UMP(2-) <-> 2 UDP  (cytosol)
   Genes: 100758717

49. Adenosine monophosphate deaminase, EC 3.5.4.17, 3.5.4.6
   proton + H2O + AMP(2-) -> Ammonium + IMP  (cytosol)
   Genes: (100774910) or (100757901) or (100758386)

50. adenylosuccinate synthase, EC 6.3.4.4
   L-aspartate(1-) + GTP + IMP -> 2 proton + hydrogenphosphate + GDP + N6-(1,2-Dicarboxyethyl)-AMP  (cytosol)
   Genes: (100767083) or (100751825)

51. adenylosuccinate lyase
   N6-(1,2-Dicarboxyethyl)-AMP -> AMP(2-) + Fumarate  (cytosol)
   Genes: 100689060

52. 5'-nucleotidase (AMP), EC 3.1.3.5
   H2O + AMP(2-) -> hydrogenphosphate + adenosine  (cytosol)
   Genes: (100757075) or (100765193) or (100755966) or (100772070)

53. adenosine kinase, EC 2.7.1.20, 2.7.1.74
   ATP(4-) + adenosine -> proton + ADP(3-) + AMP(2-)  (cytosol)
   Genes: 100736551

54. IMP dehydrogenase, EC 1.1.1.205
   NAD(1-) + H2O + IMP -> proton + NADH(2-) + Xanthosine 5'-phosphate  (cytosol)
   Genes: (100760550) or (100689398)

55. GMP synthase, EC 6.3.5.2
   H2O + ATP(4-) + L-glutamine + Xanthosine 5'-phosphate -> 2 proton + L-glutamate(1-) + AMP(2-) + Diphosphate(3-) + GMP(3-)  (cytosol)
   Genes: 100756126

56. 5'-nucleotidase (GMP), EC 3.1.3.5
   H2O + GMP(3-) -> hydrogenphosphate + Guanosine  (cytosol)
   Genes: (100757075) or (100765193)

57. GMP reductase, EC 1.7.1.7
   2 proton + NADPH(-4) + GMP(3-) -> Ammonium + NADP(-3) + IMP  (cytosol)
   Genes: (100758075) or (100765304)

58. ADPribose diphosphatase, EC 3.6.1.13
   H2O + ADPribose -> 2 proton + AMP(2-) + alpha-D-Ribose 5-phosphate  (cytosol)
   Genes: (100772118) or (100767531)

59. ATP diphosphohydrolase, EC 3.6.1.5
   2 H2O + ATP(4-) -> 2 proton + 2 hydrogenphosphate + AMP(2-)  (extracellular space)
   Genes: (100772668) or (100771642) or (100751454) or (100762593) or (100765414)

60. 5'-nucleotidase (AMP), extracellular, EC 3.1.3.5
   H2O + AMP(2-) -> adenosine + hydrogenphosphate  (extracellular space)
   Genes: 100759374

61. ATPcytidine 5-phosphotransferase, EC 2.7.1.213, 2.7.1.48
   ATP(4-) + Cytidine -> proton + ADP(3-) + CMP  (cytosol)
   Genes: (100754740) or (100760992)

62. cytidylate kinase (CMP),nuclear, EC 2.7.4.14, 2.7.4.25
   ATP(4-) + CMP <-> ADP(3-) + CDP  (nucleus)
   Genes: (100758717) or (100752880) or (100768838) or (100767050)

63. cytidylate kinase (dCMP),nuclear, EC 2.7.4.13, 2.7.4.14, 2.7.4.25
   ATP(4-) + dCMP <-> ADP(3-) + dCDP  (nucleus)
   Genes: (100758717) or (100752880) or (100768838) or (100767050)

64. UMP kinase, nuclear, EC 2.7.4.14, 2.7.4.22, 2.7.4.4
   ATP(4-) + UMP(2-) <-> ADP(3-) + UDP  (nucleus)
   Genes: 100758717

65. Deoxycytidine kinase, nuclear (ATP), EC 2.7.1.145, 2.7.1.213, 2.7.1.74
   ATP(4-) + 2'-deoxycytidine <-> proton + ADP(3-) + dCMP  (nucleus)
   Genes: 100751299

66. nucleoside-diphosphate kinase (ATP:dIDP), nuclear, EC 2.7.4.6
   ATP(4-) + dIDP; 2'-deoxyinosine-5'-diphosphate(3-) <-> ADP(3-) + dITP(4-)  (nucleus)
   Genes: 100765914 and 100765627

67. nucleoside-diphosphate kinase (ATP:GDP), nuclear, EC 2.7.4.6
   ATP(4-) + GDP <-> ADP(3-) + GTP  (nucleus)
   Genes: 100765914 and 100765627

68. nucleoside-diphosphate kinase (ATP:UDP), nuclear, EC 2.7.4.6
   ATP(4-) + UDP <-> ADP(3-) + UTP  (nucleus)
   Genes: 100765914 and 100765627

69. nucleoside-diphosphate kinase (ATP:CDP),nuclear, EC 2.7.4.6
   ATP(4-) + CDP <-> ADP(3-) + CTP  (nucleus)
   Genes: 100765914 and 100765627

70. nucleoside-diphosphate kinase (ATP:dTDP), nuclear, EC 2.7.4.6
   ATP(4-) + dTDP <-> ADP(3-) + dTTP  (nucleus)
   Genes: 100765914 and 100765627

71. nucleoside-diphosphate kinase (ATP:dGDP), nuclear, EC 2.7.4.6
   ATP(4-) + dGDP <-> ADP(3-) + dGTP  (nucleus)
   Genes: 100765914 and 100765627

72. nucleoside-diphosphate kinase (ATP:dUDP), nuclear, EC 2.7.4.6
   ATP(4-) + dUDP <-> ADP(3-) + dUTP  (nucleus)
   Genes: 100765914 and 100765627

73. nucleoside-diphosphate kinase (ATP:dCDP), nuclear, EC 2.7.4.6
   ATP(4-) + dCDP <-> ADP(3-) + dCTP  (nucleus)
   Genes: 100765914 and 100765627

74. nucleoside-diphosphate kinase (ATP:dADP), nuclear, EC 2.7.4.6
   ATP(4-) + dADP <-> ADP(3-) + dATP  (nucleus)
   Genes: 100765914 and 100765627

75. nucleoside-diphosphate kinase (ATP:IDP), nuclear, EC 2.7.4.6
   ATP(4-) + IDP(3-) <-> ADP(3-) + ITP(3-)  (nucleus)
   Genes: 100765914 and 100765627

76. cytidylate kinase (dCMP,dATP),nuclear
   dATP + dCMP <-> dADP + dCDP  (nucleus)
   Genes: 100758717

77. cytidylate kinase (CMP,dATP),nuclear
   dATP + CMP <-> dADP + CDP  (nucleus)
   Genes: 100758717

78. cytidylate kinase (CMP,dGTP),nuclear
   CMP + dGTP <-> dGDP + CDP  (nucleus)
   Genes: 100758717

79. cytidylate kinase (dCMP,CTP),nuclear
   dCMP + CTP <-> CDP + dCDP  (nucleus)
   Genes: 100758717

80. cytidylate kinase (CMP),nuclear
   CMP + GTP <-> CDP + GDP  (nucleus)
   Genes: (100758717) or (100752880) or (100761703) or (100767050)

81. cytidylate kinase (CMP,CTP),nuclear
   CMP + CTP <-> 2 CDP  (nucleus)
   Genes: 100758717

82. cytidylate kinase (CMP,UTP),nuclear
   UTP + CMP <-> CDP + UDP  (nucleus)
   Genes: 100758717

83. cytidylate kinase (CMP,dCTP),nuclear
   CMP + dCTP <-> CDP + dCDP  (nucleus)
   Genes: 100758717

84. UMP kinase (CTP),nuclear
   CTP + UMP(2-) <-> CDP + UDP  (nucleus)
   Genes: 100758717

85. cytidylate kinase (dCMP,dGTP),nuclear
   dGTP + dCMP <-> dGDP + dCDP  (nucleus)
   Genes: 100758717

86. cytidylate kinase (dCMP,dCTP),nuclear
   dCMP + dCTP <-> 2 dCDP  (nucleus)
   Genes: 100758717

87. cytidylate kinase (dCMP,CTP),nuclear
   UTP + dCMP <-> dCDP + UDP  (nucleus)
   Genes: 100758717

88. cytidylate kinase (dCMP,GTP),nuclear
   dCMP + GTP <-> dCDP + GDP  (nucleus)
   Genes: (100758717) or (100761703) or (100767050)

89. UMP kinase (dCTP),nuclear
   dCTP + UMP(2-) <-> dCDP + UDP  (nucleus)
   Genes: 100758717

90. UMP kinase (dGTP),nuclear
   dGTP + UMP(2-) <-> dGDP + UDP  (nucleus)
   Genes: 100758717

91. UMP kinase (dATP),nuclear
   dATP + UMP(2-) <-> dADP + UDP  (nucleus)
   Genes: 100758717

92. dUTP diphosphatase, nuclear, EC 3.6.1.-, 3.6.1.23, 3.6.1.9
   H2O + dUTP -> proton + Diphosphate(3-) + dUMP  (nucleus)
   Genes: 100761578

93. UMP kinase (UTP),nuclear
   UTP + UMP(2-) <-> 2 UDP  (nucleus)
   Genes: 100758717

94. Deoxycytidine kinase, nuclear (UTP), EC 2.7.1.74
   UTP + 2'-deoxycytidine <-> proton + dCMP + UDP  (nucleus)
   Genes: 100751299

95. deoxyuridine kinase (ATP:Deoxyuridine), EC 2.7.1.145, 2.7.1.21
   ATP(4-) + Deoxyuridine -> proton + ADP(3-) + dUMP  (cytosol)
   Genes: (100689285) or (100766785)

96. thymidylate synthase, EC 2.1.1.45
   5,10-Methylenetetrahydrofolate + dUMP -> dTMP + 7,8-Dihydrofolate  (cytosol)
   Genes: 100754276

97. guanylate cyclase, EC 4.6.1.1, 4.6.1.2
   GTP -> Diphosphate(3-) + 3',5'-cyclic GMP(1-)  (cytosol)
   Genes: (100750501) or (100752423) or (100754759) or (100755503) or (100757969) or (100772356) or (100774587) or ((100769238 or 100768699) and (100772822 or 100752832))

98. 3',5'-cyclic-nucleotide phosphodiesterase, EC 3.1.4.17, 3.1.4.35
   H2O + 3',5'-cyclic GMP(1-) -> proton + GMP(3-)  (cytosol)
   Genes: (100689193) or (100750420) or (100751551) or (100755315) or (100756511) or (100765436) or (100762910) or (100774584) or (100774969) or (100775064) or (((100766007 and 100762641) or 100752813) and 100764811 and 100762580)

99. nucleoside-diphosphatase (UDP), extracellular, EC 3.1.3.2, 3.6.1.5, 3.6.1.6
   H2O + UDP -> proton + hydrogenphosphate + UMP(2-)  (extracellular space)
   Genes: 100767250

100. nucleoside-diphosphatase (UTP), extracellular, EC 3.1.3.2, 3.6.1.15, 3.6.1.39
   H2O + UTP -> proton + hydrogenphosphate + UDP  (extracellular space)
   Genes: 100767250

101. 5'-nucleotidase (dGMP), EC 3.1.3.5, 3.1.3.89
   H2O + dGMP -> hydrogenphosphate + Deoxyguanosine  (cytosol)
   Genes: (100757075) or (100765193)

102. sulfate adenylyltransferase, EC 2.7.7.4
   proton + ATP(4-) + sulfate -> Diphosphate(3-) + 5'-adenylyl sulfate(2-)  (cytosol)
   Genes: (100762413) or (100764888)

103. adenylyl-sulfate kinase, EC 2.7.1.25
   ATP(4-) + 5'-adenylyl sulfate(2-) -> proton + 3'-Phosphoadenosine 5'-phosphosulfate; (2R,3S,4R,5R)-5-(6-amino-9H-purin-9-yl)-4-hydroxy-2-({[(sulfonatooxy)phosphinato]oxy}methyl)oxolan-3-yl phosphate + ADP(3-)  (cytosol)
   Genes: (100762413) or (100764888)

104. thymidine kinase (ATP:thymidine), EC 2.7.1.145, 2.7.1.21
   ATP(4-) + Thymidine -> proton + ADP(3-) + dTMP  (cytosol)
   Genes: (100689285) or (100766785)

105. UMP kinase (GTP)
   GTP + UMP(2-) <-> GDP + UDP  (cytosol)
   Genes: 100758717

106. UMP kinase (GTP),nuclear
   GTP + UMP(2-) <-> UDP + GDP  (nucleus)
   Genes: 100758717

107. 3',5'-bisphosphate nucleotidase, EC 3.1.3.7, 3.1.3.97
   H2O + adenosine 3',5'-bismonophosphate(4-) -> hydrogenphosphate + AMP(2-)  (cytosol)
   Genes: 100774047

108. Deoxyadenosine deaminase, extracellular, EC 3.5.4.4
   proton + H2O + 2-deoxyadenosine -> Ammonium + Deoxyinosine  (extracellular space)
   Genes: 100756254

109. dUTP diphosphatase, EC 3.6.1.-, 3.6.1.23, 3.6.1.9
   H2O + dUTP -> proton + Diphosphate(3-) + dUMP  (mitochondrion)
   Genes: 100761578

110. 5'-nucleotidase (dUMP),mitochondrial, EC 3.1.3.5, 3.1.3.89
   H2O + dUMP -> Deoxyuridine + hydrogenphosphate  (mitochondrion)
   Genes: 100767091

111. deoxyuridine kinase (ATP:Deoxyuridine), mitochondrial, EC 2.7.1.145, 2.7.1.21
   ATP(4-) + Deoxyuridine -> proton + ADP(3-) + dUMP  (mitochondrion)
   Genes: 100766785

112. nucleoside-diphosphatase (UDP), Golgi apparatus, EC 3.1.3.2, 3.6.1.5, 3.6.1.6
   UDP + H2O -> proton + UMP(2-) + hydrogenphosphate  (Golgi apparatus)
   Genes: 100771637

113. cytidine kinase (ATP), mitochondrial, EC 2.7.1.213, 2.7.1.48
   ATP(4-) + Cytidine -> proton + ADP(3-) + CMP  (mitochondrion)

114. nucleoside-diphosphatase (UDP), endoplasmic reticulum, EC 3.1.3.2, 3.6.1.5, 3.6.1.6
   H2O + UDP -> proton + hydrogenphosphate + UMP(2-)  (endoplasmic reticulum)

115. Deoxyadenosine deaminase, EC 3.5.4.4
   proton + H2O + 2-deoxyadenosine -> Ammonium + Deoxyinosine  (cytosol)
   Genes: 100756254

116. deoxyadenosine kinase, EC 2.7.1.145, 2.7.1.74, 2.7.1.76
   ATP(4-) + 2-deoxyadenosine -> proton + ADP(3-) + dAMP(2-)  (cytosol)
   Genes: 100736551

117. 5'-nucleotidase (dAMP), EC 3.1.3.5, 3.1.3.89
   H2O + dAMP(2-) -> hydrogenphosphate + 2-deoxyadenosine  (cytosol)
   Genes: (100757075) or (100765193)

118. 5'-nucleotidase (dTMP), mitochondrial, EC 3.1.3.35, 3.1.3.5, 3.1.3.89
   H2O + dTMP -> hydrogenphosphate + Thymidine  (mitochondrion)
   Genes: 100767091

119. thymidine kinase (ATP:thymidine), EC 2.7.1.145, 2.7.1.21
   ATP(4-) + Thymidine -> proton + ADP(3-) + dTMP  (mitochondrion)
   Genes: 100766785

Genes: 100758717, 100759346, 100761703, 100760489, 100767050, 100752880, 100774576, 100756723, 100760312, 100774512, 100755987, 100764561, 100773811, 100770498, 103158658, 100768998, 100765958, 100768368, 100756132, 100751372, 100767272, 103162985, 100772118, 100767531, 100762413, 100764888, 100767083, 100751825, 100774910, 100757901, 100758386, 100772668, 100771642, 100751454, 100762593, 100765414, 100754740, 100760992, 100754791, 100768838, 100756254, 100736551, 100689285, 100766785, 100756126, 100750501, 100752423, 100754759, 100755503, 100757969, 100772356, 100774587, 100769238, 100768699, 100772822, 100752832, 100767250, 100765914, 100765627, 100752009, 100762945, 100763307, 100774762, 100757075, 100765193, 100755966, 100772070, 100759374, 100689193, 100750420, 100751551, 100753277, 100754362, 100755939, 100756511, 100759696, 100759944, 100760222, 100762910, 100770327, 100774584, 100774886, 100774969, 100775064, 100755315, 100765436, 100766007, 100762641, 100752813, 100764811, 100762580, 100761591, 100768429, 100752542, 100689060, 100774047, 100751299, 100770439, 100755252, 100761578, 100758075, 100765304, 100760550, 100689398, 100771637, 100757593, 100767091, 100754276, 100771594

Subsystem: NUCLEOTIDE INTERCONVERSION